# Oxidative phosphorylation - Asticcacaulis sp. DW145
KEGG pathway astd00190
Organism: Asticcacaulis sp. DW145 (Prokaryotes > Bacteria > Alphaproteobacteria > Asticcacaulis)
Projected from a reference pathway through KEGG orthologs, so not all of it need apply to this organism.
Only part of this genome's gene assignments is listed here.
Class: Metabolism > Energy metabolism

Reactions:
Succinate + Quinone => Fumarate + Hydroquinone. Quinone + Succinate <=> Hydroquinone + Fumarate (R02164, EC 1.3.5.1). Catalysed by succinate dehydrogenase flavoprotein subunit: sdhA (ATDW_01940); succinate dehydrogenase iron-sulfur subunit: ATDW_01950; succinate dehydrogenase cytochrome b subunit: sdhC (ATDW_01920); succinate dehydrogenase membrane anchor subunit: sdhD (ATDW_01930).
Ubiquinone + NADH + H+ => Ubiquinol + NAD+. Ubiquinone + NADH + H+ + 4 H+ <=> Ubiquinol + NAD+ + 4 H+ (R11945, EC 7.1.1.2). Catalysed by NADH-quinone oxidoreductase subunit A: ATDW_27990; NADH-quinone oxidoreductase subunit B: ATDW_28000; NADH-quinone oxidoreductase subunit C: ATDW_28010; NADH-quinone oxidoreductase subunit D: ATDW_28020; NADH-quinone oxidoreductase subunit E: nuoE (ATDW_28040); NADH-quinone oxidoreductase subunit F: nuoF (ATDW_28050); NADH-quinone oxidoreductase subunit G: ATDW_28070; NADH-quinone oxidoreductase subunit H: nuoH (ATDW_28080); NADH-quinone oxidoreductase subunit I: nuoI (ATDW_28090); NADH-quinone oxidoreductase subunit J: ATDW_28100; NADH-quinone oxidoreductase subunit K: nuoK (ATDW_28110); NADH-quinone oxidoreductase subunit L: nuoL (ATDW_28120); NADH-quinone oxidoreductase subunit M: ATDW_28130; NADH-quinone oxidoreductase subunit N: nuoN (ATDW_28140).

Other genes on the map:
ccoN (ATDW_32930): cytochrome c oxidase cbb3-type subunit I [K00404; EC 7.1.1.9]
ccoO (ATDW_32940): cytochrome c oxidase cbb3-type subunit II [K00405]
ccoP (ATDW_32960): cytochrome c oxidase cbb3-type subunit III [K00406]
ATDW_32950: cytochrome c oxidase cbb3-type subunit IV [K00407]
petA (ATDW_09470): ubiquinol-cytochrome c reductase iron-sulfur subunit [K00411; EC 7.1.1.8]
ATDW_09480: ubiquinol-cytochrome c reductase cytochrome b subunit [K00412]
ATDW_09490: ubiquinol-cytochrome c reductase cytochrome c1 subunit [K00413]
cydX (ATDW_07260): cytochrome bd-I ubiquinol oxidase subunit X [K00424; EC 7.1.1.7]
ATDW_07240: cytochrome bd ubiquinol oxidase subunit I [K00425; EC 7.1.1.7]
cydB (ATDW_07250): cytochrome bd ubiquinol oxidase subunit II [K00426; EC 7.1.1.7]
ATDW_30230: polyphosphate kinase [K00937; EC 2.7.4.1]
ppa (ATDW_17020): inorganic pyrophosphatase [K01507; EC 3.6.1.1]
ATDW_09240: F-type H+-transporting ATPase subunit a [K02108]
ATDW_09230: F-type H+-transporting ATPase subunit c [K02110]
ATDW_02330: F-type H+/Na+-transporting ATPase subunit alpha [K02111; EC 7.1.2.2, 7.2.2.1]
atpD (ATDW_02350): F-type H+/Na+-transporting ATPase subunit beta [K02112; EC 7.1.2.2, 7.2.2.1]
ATDW_02320: F-type H+-transporting ATPase subunit delta [K02113]
ATDW_02360: F-type H+-transporting ATPase subunit epsilon [K02114]
ATDW_02340: F-type H+-transporting ATPase subunit gamma [K02115]
cyoE (ATDW_26370): heme o synthase [K02257; EC 2.5.1.141]
ATDW_26390: cytochrome c oxidase assembly protein subunit 11 [K02258]
ATDW_28290: heme a synthase [K02259; EC 1.17.99.9]
ctaD (ATDW_26360): cytochrome c oxidase subunit I [K02274; EC 7.1.1.9]
coxB (ATDW_26350): cytochrome c oxidase subunit II [K02275; EC 7.1.1.9]
ATDW_26400: cytochrome c oxidase subunit III [K02276; EC 7.1.1.9]
cyoA (ATDW_34000): cytochrome o ubiquinol oxidase subunit II [K02297; EC 7.1.1.3]
cyoB (ATDW_33990): cytochrome o ubiquinol oxidase subunit I [K02298; EC 7.1.1.3]
cyoC (ATDW_33980): cytochrome o ubiquinol oxidase subunit III [K02299]
cyoD (ATDW_33970): cytochrome o ubiquinol oxidase subunit IV [K02300]
ppk2 (ATDW_03300): polyphosphate kinase [K22468; EC 2.7.4.34]

Modules complete in this genome:
Cytochrome c oxidase, cbb3-type (M00156)
Cytochrome bd ubiquinol oxidase (M00153)
NADH:quinone oxidoreductase, prokaryotes (M00144)
Succinate dehydrogenase, prokaryotes (M00149)
Cytochrome bc1 complex respiratory unit (M00151)
Cytochrome c oxidase, prokaryotes (M00155)
Cytochrome o ubiquinol oxidase (M00417)
F-type ATPase, prokaryotes and chloroplasts (M00157)
